Pathway: One carbon pool by folate - Escherichia coli JJ1886
KEGG pathway ecoj00670
Organism: Escherichia coli JJ1886 (Prokaryotes > Bacteria > Enterobacteria > Escherichia)
Projected from a reference pathway through KEGG orthologs, so not all of it need apply to this organism.
Class: Metabolism > Metabolism of cofactors and vitamins

C1-unit interconversion, prokaryotes (module M00140, partly present)
1) Tetrahydrofolate <=> 5,10-Methylenetetrahydrofolate. 5,10-Methylenetetrahydrofolate + Glycine + H2O <=> Tetrahydrofolate + L-Serine (R00945, EC 2.1.2.1). Catalysed by glycine hydroxymethyltransferase: glyA (P423_13955).
2) 5,10-Methylenetetrahydrofolate <=> 5,10-Methenyltetrahydrofolate. 5,10-Methylenetetrahydrofolate + NADP+ <=> 5,10-Methenyltetrahydrofolate + NADPH (R01220, EC 1.5.1.5). Catalysed by methylenetetrahydrofolate dehydrogenase (NADP+) / methenyltetrahydrofolate cyclohydrolase: P423_02695.
3) 5,10-Methenyltetrahydrofolate <=> 10-Formyltetrahydrofolate. 5,10-Methenyltetrahydrofolate + H2O <=> 10-Formyltetrahydrofolate + H+ (R01655, EC 3.5.4.9). Catalysed by methylenetetrahydrofolate dehydrogenase (NADP+) / methenyltetrahydrofolate cyclohydrolase: P423_02695.
4) 10-Formyltetrahydrofolate <=> Tetrahydrofolate. Reaction R00943. No gene is listed for this step.

Further reactions
* 5-Methyltetrahydrofolate <=> Tetrahydrofolate. 5-Methyltetrahydrofolate + L-Homocysteine <=> Tetrahydrofolate + L-Methionine (R00946, EC 2.1.1.13). Catalysed by 5-methyltetrahydrofolate--homocysteine methyltransferase: metH (P423_22260).
* Tetrahydrofolate <=> 5,10-Methylenetetrahydrofolate. [Protein]-S8-aminomethyldihydrolipoyllysine + Tetrahydrofolate <=> Dihydrolipoylprotein + 5,10-Methylenetetrahydrofolate + Ammonia (R04125, EC 2.1.2.10). Catalysed by glycine cleavage system T protein (aminomethyltransferase): gcvT (P423_15940).
* 5,10-Methylenetetrahydrofolate <=> Dihydrofolate. dUMP + 5,10-Methylenetetrahydrofolate <=> Dihydrofolate + dTMP (R02101, EC 2.1.1.45). Catalysed by thymidylate synthase: P423_15635.
* Dihydrofolate <=> Tetrahydrofolate. Tetrahydrofolate + NAD+ <=> Dihydrofolate + NADH + H+ (R00936, EC 1.5.1.3). Catalysed by dihydrofolate reductase: folA (P423_00240); dihydromonapterin reductase / dihydrofolate reductase: P423_08600.
* Dihydrofolate <=> Tetrahydrofolate. Tetrahydrofolate + NADP+ <=> Dihydrofolate + NADPH + H+ (R00939, EC 1.5.1.3). Catalysed by dihydrofolate reductase: folA; dihydromonapterin reductase / dihydrofolate reductase: P423_08600.
* 5,10-Methylenetetrahydrofolate => 5-Methyltetrahydrofolate. 5-Methyltetrahydrofolate + NAD+ <=> 5,10-Methylenetetrahydrofolate + NADH + H+ (R07168, EC 1.5.1.54). Catalysed by methylenetetrahydrofolate reductase (NADH): metF (P423_21865).
* 5,10-Methenyltetrahydrofolate => Folinic acid. Folinic acid <=> 5,10-Methenyltetrahydrofolate + H2O (R02300, EC 2.1.2.10). Catalysed by glycine cleavage system T protein (aminomethyltransferase): gcvT.
* Folinic acid => 5,10-Methenyltetrahydrofolate. ATP + Folinic acid + H+ <=> ADP + Orthophosphate + 5,10-Methenyltetrahydrofolate (R02301, EC 6.3.3.2). Catalysed by 5-formyltetrahydrofolate cyclo-ligase: P423_15970.
* 5,10-Methenyltetrahydrofolate => Tetrahydrofolate. 5'-Phosphoribosylglycinamide + 5,10-Methenyltetrahydrofolate + H2O <=> 5'-Phosphoribosyl-N-formylglycinamide + Tetrahydrofolate (R04326, EC 2.1.2.2). Catalysed by phosphoribosylglycinamide formyltransferase 1: purN (P423_13710).
* 10-Formyltetrahydrofolate => Tetrahydrofolate. 10-Formyltetrahydrofolate + H2O <=> Formate + Tetrahydrofolate (R00944, EC 3.5.1.10). Catalysed by formyltetrahydrofolate deformylase: P423_06970.
* 10-Formyltetrahydrofolate => Tetrahydrofolate. L-Methionyl-tRNA + 10-Formyltetrahydrofolate <=> Tetrahydrofolate + N-Formylmethionyl-tRNA (R03940, EC 2.1.2.9). Catalysed by methionyl-tRNA formyltransferase: fmt (P423_18405).
* 10-Formyltetrahydrofolate <=> Tetrahydrofolate. 10-Formyltetrahydrofolate + 5'-Phosphoribosylglycinamide <=> Tetrahydrofolate + 5'-Phosphoribosyl-N-formylglycinamide (R04325, EC 2.1.2.2). Catalysed by phosphoribosylglycinamide formyltransferase 1: purN.
* 10-Formyltetrahydrofolate <=> Tetrahydrofolate. 10-Formyltetrahydrofolate + 1-(5'-Phosphoribosyl)-5-amino-4-imidazolecarboxamide <=> Tetrahydrofolate + 1-(5'-Phosphoribosyl)-5-formamido-4-imidazolecarboxamide (R04560, EC 2.1.2.3). Catalysed by phosphoribosylaminoimidazolecarboxamide formyltransferase / IMP cyclohydrolase: purH (P423_22200).
* Folate => Tetrahydrofolate. Tetrahydrofolate + 2 NAD+ <=> Folate + 2 NADH + 2 H+ (R00937, EC 1.5.1.3). Catalysed by dihydrofolate reductase: folA.
* Folate => Tetrahydrofolate. Tetrahydrofolate + 2 NADP+ <=> Folate + 2 NADPH + 2 H+ (R00940, EC 1.5.1.3). Catalysed by dihydrofolate reductase: folA.
* Folate <=> Dihydrofolate. Dihydrofolate + NAD+ <=> Folate + NADH + H+ (R02235, EC 1.5.1.3). Catalysed by dihydrofolate reductase: folA.
* Folate <=> Dihydrofolate. Dihydrofolate + NADP+ <=> Folate + NADPH + H+ (R02236, EC 1.5.1.3). Catalysed by dihydrofolate reductase: folA.

Modules complete in this genome
* Tetrahydrofolate biosynthesis, GTP => THF (M00126)
* Glycine cleavage system (M00621)
